Generic genome-scale metabolic model of Homo sapiens (QuantitativeBiology/ai-hackathon-humangem): Sphingolipid metabolism
Organism: Homo sapiens
125 reactions and 118 genes.

1. Palmitoyl-CoA:L-serine C-palmitoyltransferase (decarboxylating) (MAR00738), EC 2.3.1.50
   H+ + palmitoyl-CoA + serine -> 3-dehydrosphinganine + CO2 + CoA  (cytosol)
   Genes: SPTLC1 and SPTLC2 and SPTLC3
   Evidence: PMID 17023427, 9363775, 17331073, 11242114, 10722674, 12704216, 1317856

2. Sphinganine:NADP+ 3-oxidoreductase (MAR00741), EC 1.1.1.102
   3-dehydrosphinganine + H+ + NADPH -> NADP+ + sphinganine  (cytosol)
   Genes: KDSR
   Evidence: PMID 15328338, 1317856

3. ATP:sphinganine 1-phosphotransferase (MAR00744), EC 2.7.1.91
   ATP + sphinganine -> ADP + H+ + sphinganine-1-phosphate  (cytosol)
   Genes: SPHK2 or DBP or SPHK1
   Evidence: PMID 10947957, 10751414, 10802064, 11410609, 2061324

4. 3-sn-phosphatidate phosphohydrolase (MAR00746), EC 3.1.3.4
   H2O + sphinganine-1-phosphate -> Pi + sphinganine  (cytosol)
   Genes: PLPP1 or PLPP2 or PLPP3
   Evidence: PMID 12411432, 12815058, 7575445

5. sphingosine N-acyltransferase (sphinganine) (MAR00750), EC 2.3.1.24
   sphinganine + acyl-CoA pool -> CoA + dihydroceramide pool + H+  (cytosol)
   Genes: CERS4 or CERS5 or CERS2 or CERS3 or CERS6 or CERS1
   Evidence: PMID 16793762, 16100120, 18165233, 1317856, 9655376

6. dihydroceramide,ferrocytochrome b5:oxygen oxidoreductase (C4-hydroxylating) (MAR00715), EC 1.14.-.-
   dihydroceramide pool + H+ + NADPH + O2 -> H2O + NADP+ + phytoceramide pool  (cytosol)
   Genes: DEGS1 or DEGS2
   Evidence: PMID 15063729

7. Phytoceramide amidohydrolase (MAR00716), EC 3.5.1.23
   H2O + phytoceramide pool -> phytosphingosine + fatty acid pool  (cytosol)
   Genes: ACER3 or ASAH1 or ACER1 or ACER2 or ASAH2
   Evidence: PMID 11356846

8. Sphingosine Kinase 1 (MAR12081), EC 2.7.1.91
   ATP + phytosphingosine -> ADP + H+ + Phytosphingosine-1-Phosphate  (cytosol)
   Genes: SPHK1

9. Sphingosine-1-Phosphate Lyase 1 (Phytosphingosine-1-Phosphate, Cytosol) (MAR12111)
   Phytosphingosine-1-Phosphate -> ethanolamine-phosphate + 2-Hydroxyhexadecanal  (cytosol)

10. Sphinganine-1-phosphate pamlmitaldehyde-lyase (MAR00748), EC 4.1.2.27
   ethanolamine-phosphate + hexadecanal -> sphinganine-1-phosphate  (cytosol)
   Genes: SGPL1
   Evidence: PMID 8558101, 11018465, 2061324, 5432798

11. N-acylsphingosine amidohydrolase (MAR00753), EC 3.5.1.23
   dihydroceramide pool + H2O <-> sphinganine + fatty acid pool  (cytosol)
   Genes: ACER3 or ASAH1 or ACER1 or ACER2 or ASAH2
   Evidence: PMID 12133002, 4475632, 5810070

12. delta 4-desaturase, sphingolipid (dihydroceramide pool) (MAR00754), EC 1.14.-.-
   dihydroceramide pool + H+ + NADPH + O2 -> ceramide pool + 2 H2O + NADP+  (cytosol)
   Genes: DEGS1 or DEGS2
   Evidence: PMID 11937514, 9188692, 16137923, 9312549, 9677340, 8449895, 10880336, 10722759, 11937514, 8449895, 11937514, 10722759, 11937514, 8449895, 10880336, 10722759, 10880336

13. ceramide:phosphatidylcholine cholinephosphotransferase (MAR00736), EC 2.7.8.27
   ceramide pool + PC-LD pool -> 1,2-diacylglycerol-LD-PC pool + SM pool  (cytosol)
   Genes: SGMS2 or SGMS1
   Evidence: PMID 17449912, 14685263, 19233134, 4339164, 4817756, 17982138

14. Sphingomyelin cholinephosphohydrolase (MAR00795), EC 3.1.4.12
   H2O + SM pool -> ceramide pool + H+ + phosphocholine  (cytosol)
   Genes: SMPD3 or SMPD2 or SMPD4 or SMPD1 or ENPP7
   Evidence: PMID 10823942, 12885774, 37279

15. acyl-CoA:sphingosine N-acyltransferase (MAR00758), EC 2.3.1.24
   ceramide pool + CoA + H+ -> sphingosine + acyl-CoA pool  (cytosol)
   Genes: CERS4 or CERS5 or CERS2 or CERS3 or CERS6 or CERS1
   Evidence: PMID 17713573, 1317856, 9655376

16. ATP:sphingosine 1-phosphotransferase (MAR00773), EC 2.7.1.91
   ATP + sphingosine -> ADP + H+ + sphingosine-1-phosphate  (cytosol)
   Genes: SPHK2 or DBP or SPHK1
   Evidence: PMID 10947957, 10751414, 10802064, 11410609, 2061324

17. 3-sn-phosphatidate phosphohydrolase (MAR00775), EC 3.1.3.4
   H2O + sphingosine-1-phosphate -> Pi + sphingosine  (cytosol)
   Genes: PLPP1 or LPIN2 or LPIN3 or PLPP2 or PLPP3 or SGPP2
   Evidence: PMID 9705349

18. sphingosine-1-phosphate palmitaldehyde-lyase (phosphoethanolamine-forming) (MAR00779), EC 4.1.2.27
   sphingosine-1-phosphate -> ethanolamine-phosphate + hexadecenal  (cytosol)
   Genes: SGPL1
   Evidence: PMID 18558101, 11018465, 2061324, 5432798

19. hexadecanal:NADP+ delta2-oxidoreductase (MAR00781), EC 1.3.1.27
   H+ + hexadecenal + NADPH -> hexadecanal + NADP+  (cytosol)

20. ATP:ceramide 1-phosphotransferase (MAR00760), EC 2.7.1.138
   ATP + ceramide pool -> ADP + ceramide-1P pool + H+  (cytosol)
   Genes: CERK
   Evidence: PMID 11956206

21. 3-sn-phosphatidate phosphohydrolase (MAR00767), EC 3.1.3.4
   ceramide-1P pool + H2O -> ceramide pool + Pi  (cytosol)
   Genes: PLPP1 or PLPPR2 or PLPPR4 or PLPPR3 or LPIN3 or LPIN1 or PLPP2 or PLPP5 or PLPP3 or PLPP4
   Evidence: PMID 8403799

22. UDP-glucose:N-acylsphingosine D-glucosyltransferase (MAR00761), EC 2.4.1.80
   ceramide pool + UDP-glucose -> glucosylceramide pool + H+ + UDP  (cytosol)
   Genes: UGCG
   Evidence: PMID 10856719

23. D-Glucosyl-N-acylsphingosine glucohydrolase (MAR00762), EC 3.2.1.45
   glucosylceramide pool + H2O -> ceramide pool + glucose  (cytosol)
   Genes: GBA2 or GBA1 or GBA3
   Evidence: PMID 12133002, 4475632, 5810070

24. Ceramide Diffusion (MAR12040)
   ceramide pool [extracellular] <-> ceramide pool [cytosol]

25. SM pool hydrolysis (MAR08245)
   H2O + SM pool -> sphingosylphosphorylcholine + fatty acid pool  (cytosol)

26. sphingomyelin phosphodiesterase (sphingosylphosphorylcholine) (MAR08246), EC 3.1.4.12
   H2O + sphingosylphosphorylcholine -> H+ + phosphocholine + sphingosine  (cytosol)
   Genes: SMPD3 or SMPD2 or SMPD4 or SMPD1 or ENPP7

27. dihydroceramide pool hydroxylation (MAR03238)
   dihydroceramide pool + H+ + NADH + O2 -> ceramide pool + 2 H2O + NAD+  (cytosol)
   Evidence: PMID 10722759, 10880336, 11937514, 8449895

28. delta 4-desaturase, sphingolipid (dihydroceramide pool) (MAR08219)
   dihydroceramide pool + NADP+ -> ceramide pool + H+ + NADPH  (cytosol)
   Genes: DEGS1 or DEGS2

29. delta 4-desaturase, sphingolipid (dihydroceramide pool) (MAR08220)
   dihydroceramide pool + FAD -> ceramide pool + FADH2  (cytosol)
   Genes: DEGS1 or DEGS2

30. Sphingolipid C-4 Hydroxylase (Des2) (MAR12041)
   dihydroceramide pool + H+ + NADPH + O2 -> H2O + NADP+ + Phytoceramide  (cytosol)
   Genes: DEGS2

31. ceramide cholinephosphotransferase (CDP-choline) (MAR00763), EC 2.7.8.3
   CDP-choline + ceramide pool <-> CMP + H+ + SM pool  (endoplasmic reticulum)
   Evidence: PMID 10856719, 13610834

32. 3-sn-phosphatidate phosphohydrolase (MAR00783), EC 3.1.3.4
   H2O + sphingosine-1-phosphate -> Pi + sphingosine  (extracellular)
   Genes: PLPP1 or PLPP2 or PLPP3
   Evidence: PMID 9705349

33. UDP-GlcNAc:betaGal beta-1,3-N-acetylglucosaminyltransferase (glucosylceramide pool) (MAR08147), EC 2.4.1.-
   glucosylceramide pool + UDP-galactose -> H+ + LacCer pool + UDP  (Golgi apparatus)
   Genes: B3GNT3

34. alpha 1,4-galactosyltransferase (P blood group) (LacCer pool) (MAR08148), EC 2.4.1.228
   LacCer pool + UDP-galactose -> globotriaosylceramide + H+ + UDP  (Golgi apparatus)
   Genes: A4GALT

35. beta-1,3-N-acetylgalactosaminyltransferase 1 (globoside blood group) (MAR08149), EC 2.4.1.79
   globotriaosylceramide + UDP-N-acetyl-D-galactosamine -> globoside + H+ + UDP  (Golgi apparatus)
   Genes: B3GALNT1

36. beta-1,3-galactosyltransferase (globoside) (MAR08150), EC 2.4.1.-
   globoside + UDP-galactose -> galactosylgloboside + H+ + UDP  (Golgi apparatus)
   Genes: B3GALT5

37. UDP-GlcNAc:betaGal beta-1,3-N-acetylglucosaminyltransferase (G00097) (MAR08151), EC 2.4.1.-
   galactosylgloboside + UDP-N-acetylglucosamine -> glcnac-gal-globoside + H+ + UDP  (Golgi apparatus)
   Genes: B3GNT3

38. glcnac-gal-globoside to gal-glcnac-gal-globoside conversion (MAR08152), EC 2.4.1.-
   glcnac-gal-globoside + UDP-galactose -> gal-glcnac-gal-globoside + H+ + UDP  (Golgi apparatus)

39. beta-galactoside alpha-2,3-sialyltransferase (CMP-N-acetylneuraminate) (MAR08155), EC 2.4.3.4
   CMP-N-acetylneuraminate + galactosylgloboside -> CMP + H+ + sialyl-galactosylgloboside  (Golgi apparatus)
   Genes: ST3GAL1 or ST3GAL4 or ST3GAL2

40. ST6 N-acetylgalactosaminide alpha-2,6-sialyltransferase (CMP-N-acetylneuraminate) (MAR08156), EC 2.4.99.-
   CMP-N-acetylneuraminate + sialyl-galactosylgloboside -> CMP + H+ + sialyl(1,3)-sialyl(2,6)-galactosylgloboside  (Golgi apparatus)
   Genes: ST6GALNAC2

41. ST6 N-acetylgalactosaminide alpha-2,6-sialyltransferase (CMP-N-acetylneuraminate) (MAR08159), EC 2.4.99.-
   CMP-N-acetylneuraminate + sialyl-galactosylgloboside -> CMP + H+ + sialyl(2,3)-sialyl(2,6)-galactosylgloboside  (Golgi apparatus)
   Genes: ST6GALNAC2

42. ST8 alpha-N-acetyl-neuraminide alpha-2,8-sialyltransferase (CMP-N-acetylneuraminate) (MAR08162), EC 2.4.3.8
   CMP-N-acetylneuraminate + sialyl-galactosylgloboside -> CMP + disialylgalactosylgloboside + H+  (Golgi apparatus)
   Genes: ST8SIA1

43. type 1 galactoside alpha-(1,2)-fucosyltransferase (galactosylgloboside) (MAR08221), EC 2.4.1.69
   galactosylgloboside + GDP-L-fucose -> fucosyl-galactosylgloboside + GDP + H+  (Golgi apparatus)
   Genes: FUT1 or FUT2

44. globoside alpha-N-acetylgalactosaminyltransferase (globoside) (MAR08198), EC 2.4.1.88
   globoside + UDP-N-acetyl-D-galactosamine -> alpha-GalNAc-globoside + H+ + UDP  (Golgi apparatus)
   Genes: GBGT1

45. globotriaosylceramide to galthcrm heparan sulfate conversion (MAR08249), EC 2.4.1.-
   globotriaosylceramide + UDP-galactose -> galthcrm heparan sulfate + H+ + UDP  (Golgi apparatus)

46. UDP-GlcNAc:betaGal beta-1,3-N-acetylglucosaminyltransferase (galthcrm heparan sulfate) (MAR08250), EC 2.4.1.-
   galthcrm heparan sulfate + UDP-galactose -> galgalthcrm heparan sulfate + H+ + UDP  (Golgi apparatus)
   Genes: B3GNT3

47. UDP-GlcNAc:betaGal beta-1,3-N-acetylglucosaminyltransferase (MAR08251), EC 2.4.1.-
   galgalthcrm heparan sulfate + UDP-galactose -> galgalgalthcrm heparan sulfate + H+ + UDP  (Golgi apparatus)
   Genes: B3GNT3

48. beta-1,4-N-acetyl-galactosaminyltransferase (LacCer pool) (MAR08165), EC 2.4.1.92
   LacCer pool + UDP-N-acetyl-D-galactosamine -> GA2 + H+ + UDP  (Golgi apparatus)
   Genes: B4GALNT1
   Evidence: PMID 1601877, 8702839

49. beta-1,3-galactosyltransferase (GA2) (MAR08166), EC 2.4.1.62
   GA2 + UDP-galactose -> GA1 + H+ + UDP  (Golgi apparatus)
   Genes: B3GALT4

50. beta-galactoside alpha-2,3-sialyltransferase (CMP-N-acetylneuraminate) (MAR08167), EC 2.4.3.4
   CMP-N-acetylneuraminate + GA1 -> CMP + GM1b + H+  (Golgi apparatus)
   Genes: ST3GAL1 or ST3GAL4 or ST3GAL2

51. ST6 N-acetylgalactosaminide alpha-2,6-sialyltransferase (CMP-N-acetylneuraminate) (MAR08168), EC 2.4.99.-, 2.4.3.7
   CMP-N-acetylneuraminate + GM1b -> CMP + GD1alpha + H+  (Golgi apparatus)
   Genes: ST6GALNAC5 or ST6GALNAC4 or ST6GALNAC6 or ST6GALNAC3

52. ST6 N-acetylgalactosaminide alpha-2,6-sialyltransferase (CMP-N-acetylneuraminate) (MAR08169), EC 2.4.99.-
   CMP-N-acetylneuraminate + GD1alpha -> CMP + GT1aalpha + H+  (Golgi apparatus)
   Genes: ST6GALNAC2

53. ST6 N-acetylgalactosaminide alpha-2,6-sialyltransferase (CMP-N-acetylneuraminate) (MAR08170), EC 2.4.99.-
   CMP-N-acetylneuraminate + GT1aalpha -> CMP + GQ1balpha + H+  (Golgi apparatus)
   Genes: ST6GALNAC2

54. ST8 alpha-N-acetyl-neuraminide alpha-2,8-sialyltransferase (CMP-N-acetylneuraminate) (MAR08171), EC 2.4.99.-
   CMP-N-acetylneuraminate + GM1b -> CMP + GD1c + H+  (Golgi apparatus)
   Genes: ST8SIA5
   Evidence: PMID 9199191

55. ST6 N-acetylgalactosaminide alpha-2,6-sialyltransferase (CMP-N-acetylneuraminate) (MAR08172), EC 2.4.99.-
   CMP-N-acetylneuraminate + GA2 -> CMP + GM2alpha + H+  (Golgi apparatus)
   Genes: ST6GALNAC2

56. GM2alpha to GM1alpha conversion (MAR08173), EC 2.4.1.-
   GM2alpha + UDP-galactose -> GM1alpha + H+ + UDP  (Golgi apparatus)

57. ST6 N-acetylgalactosaminide alpha-2,6-sialyltransferase (CMP-N-acetylneuraminate) (MAR08174), EC 2.4.99.-
   CMP-N-acetylneuraminate + GM1alpha -> CMP + GD1beta + H+  (Golgi apparatus)
   Genes: ST6GALNAC2

58. ST3 beta-galactoside alpha-2,3-sialyltransferase (CMP-N-acetylneuraminate) (MAR08184), EC 2.4.3.9
   CMP-N-acetylneuraminate + LacCer pool -> CMP + GM3 + H+  (Golgi apparatus)
   Genes: ST3GAL5

59. ST8 alpha-N-acetyl-neuraminide alpha-2,8-sialyltransferase (CMP-N-acetylneuraminate) (MAR08179), EC 2.4.3.8
   CMP-N-acetylneuraminate + GM3 -> CMP + GD3 + H+  (Golgi apparatus)
   Genes: ST8SIA1

60. ST8 alpha-N-acetyl-neuraminide alpha-2,8-sialyltransferase (CMP-N-acetylneuraminate) (MAR08180), EC 2.4.99.-
   CMP-N-acetylneuraminate + GD3 -> CMP + GT3 + H+  (Golgi apparatus)
   Genes: ST8SIA5
   Evidence: PMID 9199191

61. beta-1,4-N-acetyl-galactosaminyltransferase (GT3) (MAR08192), EC 2.4.1.92
   GT3 + UDP-N-acetyl-D-galactosamine -> GT2 + H+ + UDP  (Golgi apparatus)
   Genes: B4GALNT1

62. beta-1,3-galactosyltransferase (GT2) (MAR08187), EC 2.4.1.62
   GT2 + UDP-galactose -> GT1c + H+ + UDP  (Golgi apparatus)
   Genes: B3GALT4

63. ST6 N-acetylgalactosaminide alpha-2,6-sialyltransferase (CMP-N-acetylneuraminate) (MAR08176), EC 2.4.99.-
   CMP-N-acetylneuraminate + GT1c -> CMP + GQ1c + H+  (Golgi apparatus)
   Genes: ST6GALNAC2

64. ST8 alpha-N-acetyl-neuraminide alpha-2,8-sialyltransferase (CMP-N-acetylneuraminate) (MAR08177), EC 2.4.99.-
   CMP-N-acetylneuraminate + GQ1c -> CMP + GP1c + H+  (Golgi apparatus)
   Genes: ST8SIA5
   Evidence: PMID 1606358

65. ST8 alpha-N-acetyl-neuraminide alpha-2,8-sialyltransferase (CMP-N-acetylneuraminate) (MAR08183), EC 2.4.99.-
   CMP-N-acetylneuraminate + GQ1c -> CMP + GP1calpha + H+  (Golgi apparatus)
   Genes: ST8SIA5

66. solute carrier (acetyl-CoA) (MAR08228)
   acetyl-CoA + GT3 -> 9-O-acetylated-GT3 + CoA  (Golgi apparatus)
   Genes: SLC33A1

67. beta-1,4-N-acetyl-galactosaminyltransferase (GD3) (MAR08191), EC 2.4.1.92
   GD3 + UDP-N-acetyl-D-galactosamine -> GD2 + H+ + UDP  (Golgi apparatus)
   Genes: B4GALNT1

68. beta-1,3-galactosyltransferase (GD2) (MAR08186), EC 2.4.1.62
   GD2 + UDP-galactose -> GD1b + H+ + UDP  (Golgi apparatus)
   Genes: B3GALT4

69. beta-galactoside alpha-2,3-sialyltransferase (CMP-N-acetylneuraminate) (MAR08189), EC 2.4.3.4
   CMP-N-acetylneuraminate + GD1b -> CMP + GT1b + H+  (Golgi apparatus)
   Genes: ST3GAL1 or ST3GAL4 or ST3GAL2

70. ST6 N-acetylgalactosaminide alpha-2,6-sialyltransferase (CMP-N-acetylneuraminate) (MAR08178), EC 2.4.99.-
   CMP-N-acetylneuraminate + GT1b -> CMP + GQ1balpha + H+  (Golgi apparatus)
   Genes: ST6GALNAC6

71. ST8 alpha-N-acetyl-neuraminide alpha-2,8-sialyltransferase (CMP-N-acetylneuraminate) (MAR08181), EC 2.4.99.-
   CMP-N-acetylneuraminate + GT1b -> CMP + GQ1b + H+  (Golgi apparatus)
   Genes: ST8SIA5
   Evidence: PMID 9199191

72. solute carrier (acetyl-CoA) (MAR08226)
   acetyl-CoA + GD3 -> 9-O-acetylated-GD3 + CoA  (Golgi apparatus)
   Genes: SLC33A1

73. beta-1,4-N-acetyl-galactosaminyltransferase (GM3) (MAR08190), EC 2.4.1.92
   GM3 + UDP-N-acetyl-D-galactosamine -> GM2 + H+ + UDP  (Golgi apparatus)
   Genes: B4GALNT1

74. beta-1,3-galactosyltransferase (GM2) (MAR08185), EC 2.4.1.62
   GM2 + UDP-galactose -> GM1 + H+ + UDP  (Golgi apparatus)
   Genes: B3GALT4

75. beta-galactoside alpha-2,3-sialyltransferase (CMP-N-acetylneuraminate) (MAR08188), EC 2.4.3.4
   CMP-N-acetylneuraminate + GM1 -> CMP + GD1a + H+  (Golgi apparatus)
   Genes: ST3GAL1 or ST3GAL4 or ST3GAL2

76. ST6 N-acetylgalactosaminide alpha-2,6-sialyltransferase (CMP-N-acetylneuraminate) (MAR08175), EC 2.4.99.-
   CMP-N-acetylneuraminate + GD1a -> CMP + GT1aalpha + H+  (Golgi apparatus)
   Genes: ST6GALNAC6

77. ST8 alpha-N-acetyl-neuraminide alpha-2,8-sialyltransferase (CMP-N-acetylneuraminate) (MAR08182), EC 2.4.99.-
   CMP-N-acetylneuraminate + GD1a -> CMP + GT1a + H+  (Golgi apparatus)
   Genes: ST8SIA5
   Evidence: PMID 9199191

78. alpha-N-acetylgalactosaminidase (alpha-GalNAc-globoside) (MAR08201), EC 3.2.1.49
   alpha-GalNAc-globoside + H2O -> globoside + N-acetylgalactosamine  (lysosome)
   Genes: NAGA
   Evidence: PMID 1418679

79. galactose-3-O-sulfotransferase (D-galactosyl-N-acylsphingosine) (MAR08206), EC 2.8.2.11
   D-galactosyl-N-acylsphingosine + PAPS -> H+ + PAP + sulfatide galactocerebroside  (Golgi apparatus)
   Genes: GAL3ST1

80. arylsulfatase A (sulfatide galactocerebroside) (MAR08209), EC 3.1.6.8
   H2O + sulfatide galactocerebroside -> D-galactosyl-N-acylsphingosine + H+ + sulfate  (lysosome)
   Genes: ARSA

81. D-galactosyl-N-acylsphingosine galactohydrolase (MAR08210), EC 3.2.1.46
   D-galactosyl-N-acylsphingosine + H2O -> ceramide pool + galactose  (lysosome)
   Genes: GALC

82. N-Acylsphingosine amidohydrolase (MAR08211), EC 3.5.1.23
   ceramide pool + H2O -> sphingosine + fatty acid pool  (lysosome)
   Genes: ASAH1

83. 3'-Phosphoadenylylsulfate:digalactosylceramide 3'-sulfotransferase (MAR08212), EC 2.8.2.11
   digalactosylceramide + PAPS -> digalactosylceramidesulfate + H+ + PAP  (Golgi apparatus)
   Genes: GAL3ST1

84. Digalactosylceramide galactohydrolase (MAR08217), EC 3.2.1.22
   digalactosylceramide + H2O -> D-galactosyl-N-acylsphingosine + galactose  (lysosome)
   Genes: GLA

85. solute carrier (acetyl-CoA) (MAR08224)
   acetyl-CoA + GD3 -> 9-O-acetylated-GD3 + CoA  (cytosol)
   Genes: SLC33A1

86. solute carrier (acetyl-CoA) (MAR08227)
   acetyl-CoA + GT3 -> 9-O-acetylated-GT3 + CoA  (cytosol)
   Genes: SLC33A1

87. 3-sn-phosphatidate phosphohydrolase (MAR08233), EC 3.1.3.-
   H2O + sphinganine-1-phosphate -> Pi + sphinganine  (endoplasmic reticulum)
   Genes: SGPP1

88. 3-sn-phosphatidate phosphohydrolase (MAR08235), EC 3.1.3.-
   H2O + sphingosine-1-phosphate -> Pi + sphingosine  (endoplasmic reticulum)
   Genes: SGPP1

89. Sphinganine-1-phosphate pamlmitaldehyde-lyase (MAR08237), EC 4.1.2.27
   sphinganine-1-phosphate -> ethanolamine-phosphate + hexadecanal  (endoplasmic reticulum)
   Genes: SGPL1

90. sphingosine-1-phosphate lyase (sphingosine-1-phosphate) (MAR08238), EC 4.1.2.27
   H2O + sphingosine-1-phosphate -> ethanolamine-phosphate + H+ + palmitate  (endoplasmic reticulum)
   Genes: SGPL1

91. UDP-glucose:N-acylsphingosine D-glucosyltransferase (MAR08248), EC 2.4.1.80
   ceramide pool + UDP-glucose -> glucosylceramide pool + H+ + UDP  (endoplasmic reticulum)
   Genes: UGCG

92. glucosylceramide pool to LacCer pool conversion (MAR00765), EC 2.4.1.-
   glucosylceramide pool + UDP-galactose -> H+ + LacCer pool + UDP  (endoplasmic reticulum)
   Genes: GLT8D1 or B4GALT7 or PIGV or B4GALT1 or GALNT7 or B4GALT2 or A4GNT or B4GALT6 or PIGZ or GLT8D2 or B4GALT4 or GCNT7 or STT3A or B4GALNT3 or PIGM or GBGT1 or B3GNT7 or B4GALT5 or B4GALT3 or B3GALT2 or B3GALNT2 or STT3B or B4GALNT2 or B3GALT1 or B3GNT4 or B3GNT5 or B3GNT8 or B3GNT3 or B4GALNT4 or B3GALT5 or B3GLCT or POFUT4 or GLT6D1 or B3GNT9 or ALG1L2
   Evidence: PMID 10856719

93. Beta-Galactosidase, Lysosomal (MAR12036)
   H2O + Ganglioside Gm1 -> galactose + GM2  (lysosome)
   Genes: CTSA or GALNS or GLB1 or GM2A or PSAP or NEU1

94. Hexosaminidase A, Lysosomal (MAR12061), EC 3.2.1.52
   GM2 + H2O -> GM3 + N-acetylgalactosamine  (lysosome)
   Genes: HEXB and GM2A and HEXA

95. Beta-Galactosidase, Lysosomal (MAR12037)
   GA1 + H2O -> GA2 + galactose  (lysosome)
   Genes: CTSA or GALNS or GLB1 or GM2A or PSAP or NEU1

96. Hexosaminidase A, Lysosomal Or Hexosaminidase B, Lysosomal (MAR12064), EC 3.2.1.52
   GA2 + H2O -> LacCer pool + N-acetylgalactosamine  (lysosome)
   Genes: (HEXB and GM2A and HEXA) or (HEXB and GM2A)

97. beta-D-Galactosyl-1,4-beta-D-glucosylceramide galactohydrolase (MAR00786), EC 3.2.1.23
   H2O + LacCer pool -> galactose + glucosylceramide pool  (lysosome)
   Genes: LCT and GLB1L and GLB1 and TMPPE

98. Beta-Galactosidase, Lysosomal (MAR12038), EC 3.2.1.23
   GD1b + H2O -> galactose + GD2  (lysosome)
   Genes: GLB1

99. Hexosaminidase A, Lysosomal (MAR12062), EC 3.2.1.52
   GD2 + H2O -> GD3 + N-acetylgalactosamine  (lysosome)
   Genes: HEXB and HEXA

100. Beta-Galactosidase Lysosomal (MAR12039), EC 3.2.1.23
   GM1alpha + H2O -> galactose + GM2alpha  (lysosome)
   Genes: GLB1

101. Sialidase, Cytosol (Neu2) (MAR12066), EC 3.2.1.18
   GD1a + H2O -> N-acetylneuraminate + Ganglioside Gm1  (cytosol)
   Genes: NEU2

102. Sialidase, Cytosol (Neu2) (MAR12068), EC 3.2.1.18
   H2O + Ganglioside Gm1 -> GA1 + N-acetylneuraminate  (cytosol)
   Genes: NEU2

103. Sialidase, Cytosol (Neu2) (MAR12067), EC 3.2.1.18
   GD1b + H2O -> N-acetylneuraminate + Ganglioside Gm1  (cytosol)
   Genes: NEU2

104. Sialidase, Plasma Membrane (Neu3) (MAR12069)
   GD1c + H2O -> GM1b + N-acetylneuraminate  (extracellular)

105. Sialidase, Plasma Membrane (Neu3) (MAR12078), EC 3.2.1.18
   GM1b + H2O -> GA1 + N-acetylneuraminate  (extracellular)
   Genes: NEU3

106. Sialidase, Plasma Membrane (Neu3) (MAR12071), EC 3.2.1.18
   GD1a + H2O -> N-acetylneuraminate + Ganglioside Gm1  (extracellular)
   Genes: NEU3

107. Sialidase, Plasma Membrane (Neu3) (MAR12075), EC 3.2.1.18
   GQ1b + H2O -> GT1b + N-acetylneuraminate  (extracellular)
   Genes: NEU3

108. Sialidase, Plasma Membrane (Neu3) (MAR12073), EC 3.2.1.18
   GT1b + H2O -> GD1b + N-acetylneuraminate  (extracellular)
   Genes: NEU3

109. Sialidase, Plasma Membrane (Neu3) (MAR12072), EC 3.2.1.18
   GD1b + H2O -> N-acetylneuraminate + Ganglioside Gm1  (extracellular)
   Genes: NEU3

110. Sialidase, Plasma Membrane (Neu3) (MAR12076), EC 3.2.1.18
   GD2 + H2O -> GM2 + N-acetylneuraminate  (extracellular)
   Genes: NEU3

111. Hexosaminidase A, Plasma Membrane (MAR12063), EC 3.2.1.52
   GM2 + H2O -> GM3 + N-acetylgalactosamine  (extracellular)
   Genes: HEXB and GM2A and HEXA

112. Sialidase, Plasma Membrane (Neu3) (MAR12070), EC 3.2.1.18
   GM3 + H2O -> LacCer pool + N-acetylneuraminate  (extracellular)
   Genes: NEU3

113. Beta-Galactosidase, Plasma Membrane (MAR12035), EC 3.2.1.23
   H2O + LacCer pool -> galactose + glucosylceramide pool  (extracellular)
   Genes: GLB1

114. Beta-Glucosidase, Plasma Membrane (Gba2) (MAR12050), EC 3.2.1.45
   glucosylceramide pool + H2O -> ceramide pool + glucose  (extracellular)
   Genes: GBA2

115. Sphingomyelin Synthase 2 (MAR12079), EC 2.7.8.27
   ceramide pool + PC-LD pool -> 1,2-diacylglycerol-LD-PC pool + SM pool  (extracellular)
   Genes: SGMS2

116. Alpha-N-Acetylneuraminate Alpha-2, 8-Sialyltransferase (MAR12087), EC 2.4.3.-
   CMP-N-acetylneuraminate + GM3 -> CMP + GD3 + H+  (extracellular)
   Genes: ST8SIA4

117. Sialidase, Plasma Membrane (Neu3) (MAR12074), EC 3.2.1.18
   GD3 + H2O -> GM3 + N-acetylneuraminate  (extracellular)
   Genes: NEU3

118. Sialidase, Nucleus (Neu3 Or Neu1) (MAR12077), EC 3.2.1.18
   GD1a + H2O -> N-acetylneuraminate + Ganglioside Gm1  (nucleus)
   Genes: NEU3 or NEU1

119. Sphingosine Kinase 2 (MAR12082), EC 2.7.1.91
   ATP + sphingosine -> ADP + H+ + sphingosine-1-phosphate  (nucleus)
   Genes: SPHK2

120. Sphingosine Kinase 2 (MAR12083), EC 2.7.1.91
   ATP + sphinganine -> ADP + H+ + sphinganine-1-phosphate  (nucleus)
   Genes: SPHK2

121. acyl-CoA:sphingosine N-acyltransferase (MAR00733), EC 3.5.1.23
   ceramide pool + CoA + H+ -> sphingosine + acyl-CoA pool  (Golgi apparatus)
   Genes: ASAH1 or ACER1 or ACER2 or ASAH2
   Evidence: PMID 16940153

122. ceramide:phosphatidylcholine cholinephosphotransferase (MAR00735), EC 2.7.8.27
   ceramide pool + PC-LD pool -> 1,2-diacylglycerol-LD-PC pool + SM pool  (Golgi apparatus)
   Genes: SGMS2 or SGMS1
   Evidence: PMID 17449912, 14976195, 14685263, 4339164, 4817756

123. Sphingomyelin cholinephosphohydrolase (MAR08242), EC 3.1.4.12
   H2O + SM pool -> ceramide pool + H+ + phosphocholine  (Golgi apparatus)
   Genes: SMPD3

124. Sphingomyelin Synthase (MAR12080)
   ceramide pool + PC-LD pool -> 1,2-diacylglycerol-LD-PC pool + SM pool  (nucleus)

125. Neutral Sphingomyelinase (MAR12086), EC 3.1.4.12
   H2O + SM pool -> ceramide pool + H+ + phosphocholine  (nucleus)
   Genes: SMPD3

Genes: DEGS1, DEGS2, ACER3, ASAH1, ACER1, ACER2, ASAH2, SGMS2, SGMS1, SPTLC1, SPTLC2, SPTLC3, KDSR, SPHK2, DBP, SPHK1, PLPP1, PLPP2, PLPP3, SGPL1, CERS4, CERS5, CERS2, CERS3, CERS6, CERS1, CERK, UGCG, GBA2, GBA1, GBA3, GLT8D1, B4GALT7, PIGV, B4GALT1, GALNT7, B4GALT2, A4GNT, B4GALT6, PIGZ, GLT8D2, B4GALT4, GCNT7, STT3A, B4GALNT3, PIGM, GBGT1, B3GNT7, B4GALT5, B4GALT3, B3GALT2, B3GALNT2, STT3B, B4GALNT2, B3GALT1, B3GNT4, B3GNT5, B3GNT8, B3GNT3, B4GALNT4, B3GALT5, B3GLCT, POFUT4, GLT6D1, B3GNT9, ALG1L2, PLPPR2, PLPPR4, PLPPR3, LPIN3, LPIN1, PLPP5, PLPP4, LPIN2, SGPP2, LCT, GLB1L, GLB1, TMPPE, SMPD3, SMPD2, SMPD4, SMPD1, ENPP7, A4GALT, B3GALNT1, ST3GAL1, ST3GAL4, ST3GAL2, ST6GALNAC2, ST8SIA1, B4GALNT1, B3GALT4, ST6GALNAC5, ST6GALNAC4, ST6GALNAC6, ST6GALNAC3, ST8SIA5, ST3GAL5, NAGA, GAL3ST1, ARSA, GALC, GLA, FUT1, FUT2, SLC33A1, SGPP1, CTSA, GALNS, GM2A, PSAP, NEU1, HEXB, HEXA, NEU2, NEU3, ST8SIA4